A KEGG organism pathway
Organism: Vibrio sp. J383 (Prokaryotes > Bacteria > other Gammaproteobacteria > Vibrio)
Derived from the reference map by orthology, which does not show that the pathway is active here.
Only part of this genome's gene assignments is listed here.

Reactions
- Apo-[acyl-carrier protein] => Acyl-carrier protein. CoA + Apo-[acyl-carrier protein] <=> Adenosine 3',5'-bisphosphate + Acyl-carrier protein (R01625, EC 2.7.8.7). Catalysed by holo-[acyl-carrier protein] synthase: acpS (M4S28_15055).

The pathway described above: Mycolic acid biosynthesis - Vibrio sp. J383
KEGG pathway viz00074
Class: Metabolism > Lipid metabolism
